Model Exported from COBRA Toolbox (hongzhonglu/yeast_GEM_multi_omics_analysis): Folate biosynthesis
Organism: Saccharomyces cerevisiae S288C
13 reactions and 10 genes.

1. 4-amino-4-deoxychorismate synthase
   chorismate + L-glutamine -> 4-amino-4-deoxychorismate + L-glutamate  (cytoplasm)
   Genes: ABZ1 [YNR033W]

2. 4-aminobenzoate synthase
   4-amino-4-deoxychorismate -> 4-aminobenzoate + H+ + pyruvate  (cytoplasm)
   Genes: ABZ2 [YMR289W]

3. dihydrofolate synthase
   7,8-dihydropteroate + ATP + L-glutamate -> ADP + dihydrofolic acid + H+ + phosphate  (cytoplasm)
   Genes: FOL3 [YMR113W]
   Note: MetaNetX ID curated (PR #220)

4. dihydrofolate reductase
   dihydrofolic acid + H+ + NADPH -> NADP(+) + THF  (cytoplasm)
   Genes: DFR1 [YOR236W]

5. tetrahydrofolate:L-glutamate gamma-ligase (ADP-forming)
   ATP + L-glutamate + THF <-> 5,6,7,8-tetrahydrofolyl-L-glutamic acid + ADP + H+ + phosphate  (cytoplasm)
   Genes: RMA1 [YKL132C] or MET7 [YOR241W]
   Note: MetaNetX ID curated (PR #220)

6. dihydroneopterin aldolase
   7,8-dihydroneopterin -> 2-amino-6-(hydroxymethyl)-7,8-dihydropteridin-4-ol + glycolaldehyde  (cytoplasm)
   Genes: FOL1 [YNL256W]

7. 2-amino-4-hydroxy-6-hydroxymethyldihydropteridine diphosphokinase
   2-amino-6-(hydroxymethyl)-7,8-dihydropteridin-4-ol + ATP -> (2-amino-4-hydroxy-7,8-dihydropteridin-6-yl)methyl trihydrogen diphosphate + AMP + H+  (cytoplasm)
   Genes: FOL1 [YNL256W]

8. dihydropteroate synthase
   (2-amino-4-hydroxy-7,8-dihydropteridin-6-yl)methyl trihydrogen diphosphate + 4-aminobenzoate -> 7,8-dihydropteroate + diphosphate  (cytoplasm)
   Genes: FOL1 [YNL256W]
   Note: MetaNetX ID curated (PR #220)

9. dihydropteroate synthase
   2-amino-6-(hydroxymethyl)-7,8-dihydropteridin-4-ol + 4-aminobenzoate -> 7,8-dihydropteroate + H2O  (cytoplasm)
   Genes: FOL1 [YNL256W]
   Note: MetaNetX ID curated (PR #220)

10. GTP cyclohydrolase I
   GTP + H2O -> 7,8-dihydroneopterin 3'-triphosphate + formate + H+  (cytoplasm)
   Genes: FOL2 [YGR267C]

11. alkaline phosphatase (dihydroneopterin)
   7,8-dihydroneopterin 3'-triphosphate + 3 H2O -> 7,8-dihydroneopterin + 2 H+ + 3 phosphate  (cytoplasm)
   Genes: PHO8 [YDR481C]
   Note: MetaNetX ID curated (PR #220)

12. dihydroneopterin triphosphate pyrophosphatase
   7,8-dihydroneopterin 3'-triphosphate + H2O -> 7,8-dihydroneopterin 3'-phosphate + diphosphate + H+  (cytoplasm)

13. dihydroneopterin monophosphate dephosphorylase
   7,8-dihydroneopterin 3'-phosphate + H2O -> 7,8-dihydroneopterin + phosphate  (cytoplasm)
   Genes: GET3 [YDL100C]
   Note: MetaNetX ID curated (PR #220)